EMBL GEMs Corynebacterium falsenii 355 CFAL: Aromatic Compounds Degradation, B Ketoadipate pathway
Organism: Corynebacterium falsenii 355 CFAL
5 reactions and 1 gene.
The model file names no subsystems; reactions are grouped by the subsystem or pathway that their identifiers have in BiGG, VMH, KEGG or MetaCyc, so a group may be only a fragment of its pathway.

reaction | equation | compartment | EC | gene rule | PMID
Dehydroshikimate dehydratase | 3-Dehydroshikimate -> H2O + 3,4-Dihydroxybenzoate | cytosol | 4.2.1.118 | - | -
Protocatechuate 3 4 dioxygenase | O2 + 3,4-Dihydroxybenzoate -> 2 H+ + Cis,cis-Butadiene-1,2,4-tricarboxylate | cytosol | 1.13.11.3 | - | -
MUCCY kt | H+ + Cis,cis-Butadiene-1,2,4-tricarboxylate -> 4-Carboxymuconolactone | cytosol | 5.5.1.2 | - | -
4CMLCL kt | H+ + 4-Carboxymuconolactone -> CO2 + 5-Oxo-4,5-dihydrofuran-2-acetate | cytosol | 4.1.1.44 | - | -
3-oxoadipate enol-lactone hydrolase | H2O + 5-Oxo-4,5-dihydrofuran-2-acetate -> H+ + 3-Oxoadipate | cytosol | 3.1.1.24 | WP_048738780.1 | -